AGORA2 Cutibacterium granulosum TM11: Thiamine metabolism
Organism: Cutibacterium granulosum TM11
7 reactions and 7 genes.

1. hydroxyethylthiazole kinase (HETZK), EC 2.7.1.50
   4-Methyl-5-(2-hydroxyethyl)-thiazole + ATP => 4-Methyl-5-(2-phosphoethyl)-thiazole + ADP + H+  (cytosol)
   Genes: H640_RS07950

2. thiamine-phosphate diphosphorylase (TMPPP), EC 2.5.1.3
   2-Methyl-4-amino-5-hydroxymethylpyrimidine diphosphate + 4-Methyl-5-(2-phosphoethyl)-thiazole + H+ => Diphosphate + Thiamin monophosphate  (cytosol)
   Genes: H640_RS07945

3. thiamine-phosphate kinase (TMPK), EC 2.7.4.16
   ATP + Thiamin monophosphate => ADP + Thiamine diphosphate  (cytosol)
   Genes: H640_RS05570

4. hydroxymethylpyrimidine kinase (ATP) (HMPK1), EC 2.7.1.49
   4-Amino-5-hydroxymethyl-2-methylpyrimidine + ATP => 4-Amino-2-methyl-5-phosphomethylpyrimidine + ADP + H+  (cytosol)
   Genes: H640_RS06360 or H640_RS08705

5. phosphomethylpyrimidine kinase (PMPK), EC 2.7.4.7
   4-Amino-2-methyl-5-phosphomethylpyrimidine + ATP => 2-Methyl-4-amino-5-hydroxymethylpyrimidine diphosphate + ADP  (cytosol)
   Genes: H640_RS06360 or H640_RS08705

6. thiazole phosphate synthesis (THZPSN)
   ATP + L-cysteine + 1-deoxy-D-xylulose 5-phosphate + L-tyrosine => 4-Hydroxy-benzyl alcohol + 4-Methyl-5-(2-phosphoethyl)-thiazole + L-alanine + AMP + CO2 + H2O + H+ + Diphosphate  (cytosol)
   Genes: unknown gene and H640_RS06160 and unknown genes and H640_RS08630 and unknown gene

7. Thiamin Pyrophosphokinase (Ec 2.7.6.2) (TMDPK)
   ATP + Thiamin => AMP + H+ + Thiamine diphosphate  (cytosol)

Genes: H640_RS07950, H640_RS06360, H640_RS08705, H640_RS06160, H640_RS08630, H640_RS05570, H640_RS07945